One subsystem of AGORA 1.03 Bacteroides ovatus SD CC 2a, a genome-scale metabolic model of Bacteroides ovatus SD CC 2a: 7 reactions and 2 genes.

- Cholate + Nicotinamide adenine dinucleotide ⇌ 3alpha,12alpha-Dihydroxy-7-oxo-5beta-cholanate + proton + Nicotinamide adenine dinucleotide - reduced in the cytosol. 7-alpha-hydroxysteroid dehydrogenase, encoded by 702444.3.peg.4760.
- glycochenodeoxycholate + Water → chenodeoxycholate + Glycine + proton in the extracellular space. Glycochenodeoxycholate hydrolysis by bile salt hydrolase (EC 3.5.1.24), encoded by 702444.3.peg.2857.
- chenodeoxycholate [extracellular space] + Nicotinamide adenine dinucleotide [cytosol] ⇌ 7-Dehydrochenodeoxycholate [extracellular space] + proton [cytosol] + Nicotinamide adenine dinucleotide - reduced [cytosol]. 7-alpha hydroxysteroid dehydrogenase, NAD+ dependent, chenodeoxycholate specific, encoded by 702444.3.peg.4760.
- glycocholate + Water → Cholate + Glycine + proton in the extracellular space. Glycocholate hydrolysis by bile salt hydrolase (EC 3.5.1.24), encoded by 702444.3.peg.2857.
- Cholate [extracellular space] + Nicotinamide adenine dinucleotide [cytosol] ⇌ 3alpha,12alpha-Dihydroxy-7-oxo-5beta-cholanate [extracellular space] + proton [cytosol] + Nicotinamide adenine dinucleotide - reduced [cytosol]. 7-alpha hydroxysteroid dehydrogenase, NAD+ dependent, cholate specific, encoded by 702444.3.peg.4760.
- Water + taurochenodeoxycholate → chenodeoxycholate + proton + Taurine in the extracellular space. Taurochenodeoxycholate hydrolysis by bile salt hydrolase (EC 3.5.1.24, EC 3.5.1.74), encoded by 702444.3.peg.2857.
- Water + taurocholate → Cholate + proton + Taurine in the extracellular space. Taurocholate hydrolysis by bile salt hydrolase (EC 3.5.1.24), encoded by 702444.3.peg.2857.

Subsystem: Bile acid metabolism